Fructose and mannose metabolism in Halococcus morrhuae DSM1307
Subsystem of AGORA 1.03 Halococcus morrhuae DSM1307, a genome-scale metabolic model of Halococcus morrhuae DSM1307. It holds 3 reactions and 6 genes.

- D-Mannose 1-phosphate ⇌ D-Mannose 6-phosphate in the cytosol. Phosphomannomutase (EC 5.4.2.8), encoded by g.224181.CDS.2005 or g.224181.CDS.163 or g.224181.CDS.1370 or g.224181.CDS.776.
- D-glucose ⇌ D-Fructose in the cytosol. xylose isomerase (EC 5.3.1.5), encoded by g.224181.CDS.869.
- ATP + D-Fructose → ADP + D-Fructose 6-phosphate + H+ in the cytosol. Hexokinase (D-Fructose:ATP) (EC 2.7.1.1, 2.7.1.4), encoded by g.224181.CDS.1674.